Xanthosine utilization (xap region) in an organism or community that the file does not name
Subsystem of AAA027L06Balanced (celawson87/reverseEcology), a genome-scale metabolic model of an organism or community that the file does not name. It holds 7 reactions and 1 gene.

reaction | equation | compartment | EC | gene rule | PMID
rxn01446: Deoxyguanosine:orthophosphate ribosyltransferase | H+ + Phosphate + Deoxyguanosine <-> Guanine + deoxyribose-1-phosphate | cytoplasm | 2.4.2.1, 2.4.2.4 | kb|g.236160.CDS.7 | -
rxn01548: guanosine:orthophosphate ribosyltransferase | H+ + Phosphate + Guanosine <-> Guanine + Ribose 1-phosphate | cytoplasm | 2.4.2.1, 2.4.2.15 | kb|g.236160.CDS.7 | -
rxn01649: Xanthosine:orthophosphate ribosyltransferase | H+ + Phosphate + Xanthosine <-> Ribose 1-phosphate + XAN | cytoplasm | 2.4.2.1 | kb|g.236160.CDS.7 | -
rxn01138: Adenosine:orthophosphate ribosyltransferase | H+ + Phosphate + Adenosine <-> Ribose 1-phosphate + Adenine | cytoplasm | 2.4.2.1 | kb|g.236160.CDS.7 | -
rxn01859: Deoxyadenosine:orthophosphate ribosyltransferase | H+ + Phosphate + Deoxyadenosine <-> deoxyribose-1-phosphate + Adenine | cytoplasm | 2.4.2.1, 2.4.2.4 | kb|g.236160.CDS.7 | -
rxn01985: Deoxyinosine:orthophosphate ribosyltransferase | H+ + Phosphate + Deoxyinosine <-> deoxyribose-1-phosphate + HYXN | cytoplasm | 2.4.2.1, 2.4.2.4 | kb|g.236160.CDS.7 | -
rxn01358: inosine:orthophosphate ribosyltransferase | H+ + Phosphate + Inosine <-> Ribose 1-phosphate + HYXN | cytoplasm | 2.4.2.1, 2.4.2.15 | kb|g.236160.CDS.7 | -